682147.3 (emmamglass/Gardnerella_Pangenome): Pyrimidine metabolism
Organism: Gardnerella vaginalis AMD
38 reactions and 50 genes.
The model file names no subsystems; reactions are grouped by the subsystem or pathway that their identifiers have in BiGG, VMH, KEGG or MetaCyc, so a group may be only a fragment of its pathway.
The model names genes by KEGG entries, such as bih:BIP78_1623. These are probably homologs, not this organism's own genes.

1. 5'-Nucleotidase (Dcmp) (rxn29952_c), EC 3.1.3.-, 3.1.3.5
   dCMP + H2O → Deoxycytidine + Phosphate  (cytosol)
   Genes: bih:BIP78_1623

2. Cytidine-5'-Monophosphate Phosphohydrolase (rxn32982_c), EC 3.1.3.5, 3.1.3.91
   CMP + H2O → Cytidine + Phosphate  (cytosol)
   Genes: bih:BIP78_1623

3. UTP:RNA uridylyltransferase (rxn05848_c), EC 2.7.7.48, 2.7.7.52, 2.7.7.6
   PPi → UTP  (cytosol)
   Genes: gva:HMPREF0424_0914 or gva:HMPREF0424_1169 or gva:HMPREF0424_0277 or gva:HMPREF0424_1168

4. CTP aminohydrolase (rxn00407_c), EC 3.5.4.13
   H2O + CTP + H+ ⇌ NH3 + UTP  (cytosol)
   Genes: gva:HMPREF0424_1348

5. CTP synthase (rxn33242_c), EC 6.3.4.2
   H2O + ATP + L-Glutamine + UTP → ADP + Phosphate + L-Glutamate + CTP + 2 H+  (cytosol)
   Genes: gva:HMPREF0424_0382

6. Utp:Ammonia Ligase (Adp-Forming) (rxn32058_c), EC 6.3.4.2
   ATP + NH3 + UTP → ADP + Phosphate + CTP + 2 H+  (cytosol)
   Genes: gva:HMPREF0424_0382

7. Ctp:Rna Cytidylyltransferase (Dna-Directed) (rxn05847_c), EC 2.7.7.48, 2.7.7.6
   PPi → CTP  (cytosol)
   Genes: gva:HMPREF0424_0914 or gva:HMPREF0424_1169 or gva:HMPREF0424_0277 or gva:HMPREF0424_1168

8. CARBPSYN-RXN (rxn38060_c), EC 6.3.5.5
   H2CO3 + H2O + 2 ATP + L-Glutamine → Carbamoylphosphate + 2 ADP + Phosphate + L-Glutamate + 2 H+  (cytosol)
   Genes: gva:HMPREF0424_0918 or gva:HMPREF0424_0917 or haxi:HAALTHF_04080n

9. ASPCARBTRANS-RXN (rxn35448_c), EC 2.1.3.2
   L-Aspartate + Carbamoylphosphate → N-Carbamoyl-L-aspartate + Phosphate + H+  (cytosol)
   Genes: gva:HMPREF0424_0927

10. Dihydroorotase (rxn35449_c), EC 3.5.2.3
   H+ + N-Carbamoyl-L-aspartate ⇌ S-Dihydroorotate + H2O  (cytosol)
   Genes: gva:HMPREF0424_0926

11. (S)-Dihydroorotate:Nad+ Oxidoreductase (rxn01361_c), EC 1.3.1.14, 1.3.3.2
   NAD + S-Dihydroorotate ⇌ NADH + H+ + Orotate  (cytosol)
   Genes: gva:HMPREF0424_0923

12. OPRT (rxn38243_c), EC 2.4.2.10
   Orotidylic acid + PPi + H+ ⇌ Orotate + PRPP  (cytosol)
   Genes: bla:BLA_0674 or gva:HMPREF0424_0921

13. UMP diphosphorylase (rxn29942_c), EC 2.4.2.9
   Uracil + PRPP → PPi + H+ + UMP  (cytosol)
   Genes: gvg:HMPREF0421_20089

14. Rxnqt-4150 (rxn31059_c), EC 3.1.3.5
   UMP + H2O → Uridine + Phosphate  (cytosol)
   Genes: bih:BIP78_1623

15. Uridine:Phosphate Alpha-D-Ribosyltransferase (rxn01366_c), EC 2.4.2.2, 2.4.2.3
   Phosphate + Uridine ⇌ Uracil + Ribose 1-phosphate  (cytosol)
   Genes: atm:ANT_25940

16. deoxyuridine:orthophosphate 2-deoxy-D-ribosyltransferase (rxn01799_c), EC 2.4.2.1, 2.4.2.23, 2.4.2.3
   Phosphate + Deoxyuridine ⇌ deoxyribose-1-phosphate + Uracil  (cytosol)
   Genes: atm:ANT_25940

17. Ump Kinase (rxn32095_c), EC 2.7.4.14, 2.7.4.22, 2.7.4.4
   ATP + H+ + UMP ⇌ ADP + UDP  (cytosol)
   Genes: celh:GXP71_06300 or gva:HMPREF0424_0807

18. (S)-dihydroorotate:quinone oxidoreductase (rxn31423_c), EC 1.3.5.2
   Chinone + S-Dihydroorotate ⇌ Quinol + Orotate  (cytosol)
   Genes: gva:HMPREF0424_0305

19. Polyribonucleotide:Phosphate Uridylyltransferase (rxn05843_c), EC 2.7.7.8
   Phosphate → UDP  (cytosol)
   Genes: gva:HMPREF0424_0213

20. Polyribonucleotide:Phosphate Cytidylyltransferase (rxn05845_c), EC 2.7.7.8
   Phosphate → CDP  (cytosol)
   Genes: gva:HMPREF0424_0213

21. 2'-Deoxycytidine diphosphate:oxidized-thioredoxin 2'-oxidoreductase (rxn30430_c), EC 1.17.4.1
   CDP + trdrd ⇌ dCDP + H2O + trdox  (cytosol)
   Genes: gvg:HMPREF0421_21333 or gva:HMPREF0424_0177 or kcr:Kcr_0134

22. Cytidylate Kinase (rxn28376_c), EC 2.7.4.14, 2.7.4.25
   ATP + H+ + dCMP ⇌ ADP + dCDP  (cytosol)
   Genes: celh:GXP71_06300

23. 2'-Deoxyuridine 5'-diphosphate:oxidized-thioredoxin (rxn30431_c), EC 1.17.4.1
   UDP + trdrd ⇌ dUDP + trdox + H2O  (cytosol)
   Genes: gvg:HMPREF0421_21333 or gva:HMPREF0424_0177 or kcr:Kcr_0134

24. ATP:dUMP phosphotransferase (rxn30447_c), EC 2.7.4.4, 2.7.4.9
   ATP + H+ + dUMP ⇌ ADP + dUDP  (cytosol)
   Genes: gva:HMPREF0424_1272

25. Thioredoxin Reductase (Nadph) (rxn32758_c), EC 1.6.4.5, 1.8.1.9
   NADPH + H+ + trdox ⇌ NADP + trdrd  (cytosol)
   Genes: tpr:Tpau_2496 or gva:HMPREF0424_0054 or mac:MA_1368 or ffa:FFWV33_10370

26. Cytidylate Kinase (rxn27766_c), EC 2.7.4.14, 2.7.4.25
   ATP + CMP + H+ ⇌ ADP + CDP  (cytosol)
   Genes: celh:GXP71_06300

27. ATP:pseudouridine 5'-phosphotransferase (rxn02375_c), EC 2.7.1.83
   Pseudouridine + ATP ⇌ Pseudouridine 5'-phosphate + ADP + H+  (cytosol)
   Genes: gva:HMPREF0424_0317

28. Deoxycytidine Triphosphate:Dna Deoxynucleotidyltransferase (Dna-Directed) (rxn05818_c), EC 2.7.7.7
   PPi → dCTP  (cytosol)
   Genes: gva:HMPREF0424_0126 or sti:Sthe_0940 or hcv:FTV88_1571 or brm:Bmur_2247 or gva:HMPREF0424_1271 or gva:HMPREF0424_0044 or gva:HMPREF0424_0468 or hho:HydHO_0530 or gva:HMPREF0424_0941 or gva:HMPREF0424_1114 or gva:HMPREF0424_0617 or sphd:HY78_02190

29. Dctp Deaminase (rxn32567_c), EC 3.5.4.13
   H2O + H+ + dCTP ⇌ dUTP + NH3  (cytosol)
   Genes: gva:HMPREF0424_1348

30. Dutp Pyrophosphatase (rxn32257_c), EC 3.6.1.19, 3.6.1.23
   H2O + dUTP → PPi + 2 H+ + dUMP  (cytosol)
   Genes: gva:HMPREF0424_0340 or cst:CLOST_0588 or gva:HMPREF0424_0703

31. 5'-Nucleotidase (Dump) (rxn29956_c), EC 3.1.3.5
   dUMP + H2O → Deoxyuridine + Phosphate  (cytosol)
   Genes: bih:BIP78_1623

32. 5,10-Methylenetetrahydrofolate:dUMP C-methyltransferase (rxn32556_c), EC 2.1.1.45
   5-10-Methylenetetrahydrofolate + dUMP → dTMP + Dihydrofolate  (cytosol)
   Genes: gva:HMPREF0424_0404

33. 5'-nucleotidase (dTMP) (rxn29955_c), EC 3.1.3.35, 3.1.3.5
   dTMP + H2O → Thymidine + Phosphate  (cytosol)
   Genes: bih:BIP78_1623

34. Thymidylate Kinase (rxn33672_c), EC 2.7.4.12, 2.7.4.13, 2.7.4.9
   ATP + H+ + dTMP ⇌ dTDP + ADP  (cytosol)
   Genes: gva:HMPREF0424_1272

35. Deoxythymidine Triphosphate:Dna Deoxynucleotidyltransferase (Dna-Directed) (rxn05819_c), EC 2.7.7.7
   PPi → TTP  (cytosol)
   Genes: gva:HMPREF0424_0126 or sti:Sthe_0940 or hcv:FTV88_1571 or brm:Bmur_2247 or gva:HMPREF0424_1271 or gva:HMPREF0424_0044 or gva:HMPREF0424_0468 or hho:HydHO_0530 or gva:HMPREF0424_0941 or gva:HMPREF0424_1114 or gva:HMPREF0424_0617 or sphd:HY78_02190

36. P1,P4-Bis(5'-Uridyl)-Tetraphosphate Uridylohydrolase (rxn00714_c), EC 3.6.1.17
   UppppU + H2O → UTP + H+ + UMP  (cytosol)
   Genes: pas:Pars_2202

37. Cytidine-5'-Monophosphate Phosphoribohydrolase (rxn15049_c), EC 3.2.2.10
   H2O + CMP ⇌ Cytosine + alpha-D-Ribose 5-phosphate  (cytosol)
   Genes: xpo:XPG1_2741

38. ODCase (rxn38244_c), EC 4.1.1.23
   H+ + Orotidylic acid → CO2 + UMP  (cytosol)
   Genes: gva:HMPREF0424_0925 or gva:HMPREF0424_0916

Genes: bih:BIP78_1623, gvg:HMPREF0421_20089, gvg:HMPREF0421_21333, gva:HMPREF0424_0177, kcr:Kcr_0134, gva:HMPREF0424_0914, gva:HMPREF0424_1169, gva:HMPREF0424_0277, gva:HMPREF0424_1168, tpr:Tpau_2496, gva:HMPREF0424_0054, mac:MA_1368, ffa:FFWV33_10370, gva:HMPREF0424_0918, gva:HMPREF0424_0917, haxi:HAALTHF_04080n, gva:HMPREF0424_0213, gva:HMPREF0424_0317, gva:HMPREF0424_0126, sti:Sthe_0940, hcv:FTV88_1571, brm:Bmur_2247, gva:HMPREF0424_1271, gva:HMPREF0424_0044, gva:HMPREF0424_0468, hho:HydHO_0530, gva:HMPREF0424_0941, gva:HMPREF0424_1114, gva:HMPREF0424_0617, sphd:HY78_02190, atm:ANT_25940, gva:HMPREF0424_0927, celh:GXP71_06300, gva:HMPREF0424_0807, gva:HMPREF0424_1348, gva:HMPREF0424_0340, cst:CLOST_0588, gva:HMPREF0424_0703, bla:BLA_0674, gva:HMPREF0424_0921, gva:HMPREF0424_0382, gva:HMPREF0424_0926, gva:HMPREF0424_0404, gva:HMPREF0424_1272, gva:HMPREF0424_0923, pas:Pars_2202, xpo:XPG1_2741, gva:HMPREF0424_0925, gva:HMPREF0424_0916, gva:HMPREF0424_0305